A KEGG organism pathway
Organism: Trueperella pyogenes TP6375 (Prokaryotes > Bacteria > Actinomycetota > Trueperella) (part 2 of 2)
Genes are placed on KEGG's reference pathway by orthology. The organism may not use every step.

[Further reactions]
* Pyruvate <=> Acetyl-CoA. Pyruvate + CoA + NAD+ <=> Acetyl-CoA + CO2 + NADH + H+ (R00209, EC 1.2.1.104). Catalysed by pyruvate dehydrogenase E1 component: CQ11_01250; dihydrolipoyl dehydrogenase: CQ11_01140; pyruvate dehydrogenase E2 component (dihydrolipoyllysine-residue acetyltransferase): CQ11_01145.
* Oxaloacetate <=> Phosphoenolpyruvate. GTP + Oxaloacetate <=> GDP + Phosphoenolpyruvate + CO2 (R00431, EC 4.1.1.32). Catalysed by phosphoenolpyruvate carboxykinase (GTP): CQ11_04785, CQ11_08810.
* Oxaloacetate <=> Phosphoenolpyruvate. ITP + Oxaloacetate <=> IDP + Phosphoenolpyruvate + CO2 (R00726, EC 4.1.1.32). Catalysed by phosphoenolpyruvate carboxykinase (GTP): CQ11_04785, CQ11_08810.
* L-Tyrosine <=> 3-(4-Hydroxyphenyl)pyruvate. L-Tyrosine + 2-Oxoglutarate <=> 3-(4-Hydroxyphenyl)pyruvate + L-Glutamate (R00734, EC 2.6.1.1, 2.6.1.9). Catalysed by aspartate aminotransferase: CQ11_04870; histidinol-phosphate aminotransferase: CQ11_02680, CQ11_06770.
* Isopentenyl diphosphate + Geranyl diphosphate <=> 2-cis,6-trans-Farnesyl diphosphate. Geranyl diphosphate + Isopentenyl diphosphate <=> 2-cis,6-trans-Farnesyl diphosphate + Diphosphate (R08528, EC 2.5.1.68). Catalysed by short-chain Z-isoprenyl diphosphate synthase: CQ11_05640.
* Dimethylallyl diphosphate <=> tRNA containing 6-isopentenyladenosine. Dimethylallyl diphosphate + tRNA adenine <=> Diphosphate + tRNA containing 6-isopentenyladenosine (R01122, EC 2.5.1.75). Catalysed by tRNA dimethylallyltransferase: CQ11_01735.
* Dimethylallyl diphosphate <=> 1-Hydroxy-2-methyl-2-butenyl 4-diphosphate. Dimethylallyl diphosphate + 2 Oxidized ferredoxin + H2O <=> 1-Hydroxy-2-methyl-2-butenyl 4-diphosphate + 2 Reduced ferredoxin + 2 H+ (R08210, EC 1.17.7.4). Catalysed by 4-hydroxy-3-methylbut-2-en-1-yl diphosphate reductase: CQ11_05620.
* Menaquinone <=> Menaquinol. Menaquinone + H+ + NADH <=> Menaquinol + NAD+ (R02964, EC 1.6.5.2). Catalysed by NAD(P)H dehydrogenase (quinone): CQ11_02840.
* Phylloquinol <=> Phylloquinone. Phylloquinone + NADH + H+ <=> Phylloquinol + NAD+ (R03816, EC 1.6.5.2). Catalysed by NAD(P)H dehydrogenase (quinone): CQ11_02840.
* 2-Oxoglutarate <=> Succinyl-CoA. 2-Oxoglutarate + CoA + NAD+ <=> Succinyl-CoA + CO2 + NADH + H+ (R08549, EC 1.2.1.105). Catalysed by dihydrolipoyl dehydrogenase: CQ11_01140; multifunctional 2-oxoglutarate metabolism enzyme: kgd (CQ11_10200).
* 3-Phospho-D-glycerate <=> 3-Phospho-D-glyceroyl phosphate. ATP + 3-Phospho-D-glycerate <=> ADP + 3-Phospho-D-glyceroyl phosphate (R01512, EC 2.7.2.3). Catalysed by phosphoglycerate kinase: pgk (CQ11_00430).
* 3-Phospho-D-glycerate <=> 3-Phosphonooxypyruvate. 3-Phospho-D-glycerate + NAD+ <=> 3-Phosphonooxypyruvate + NADH + H+ (R01513, EC 1.1.1.95). Catalysed by D-3-phosphoglycerate dehydrogenase / 2-oxoglutarate reductase: CQ11_01695.
* L-Serine <=> Pyruvate. L-Serine <=> Pyruvate + Ammonia (R00220, EC 4.3.1.17, 4.3.1.19). Catalysed by L-serine dehydratase: CQ11_00865; threonine dehydratase: CQ11_07410.
* L-Serine <=> O-Phospho-L-serine. O-Phospho-L-serine + H2O <=> L-Serine + Orthophosphate (R00582, EC 3.1.3.3). Catalysed by phosphoserine phosphatase: CQ11_00130.
* O-Phospho-L-serine <=> 3-Phosphonooxypyruvate. O-Phospho-L-serine + 2-Oxoglutarate <=> 3-Phosphonooxypyruvate + L-Glutamate (R04173, EC 2.6.1.52). Catalysed by phosphoserine aminotransferase: CQ11_06295.
* L-Cystathionine <=> L-Homocysteine. L-Cystathionine + H2O <=> L-Homocysteine + Ammonia + Pyruvate (R01286, EC 4.4.1.13). Catalysed by cysteine-S-conjugate beta-lyase: CQ11_03715, CQ11_09230.
* 2-Oxo-5-methylthiopentanoic acid <=> Homomethionine. 2-Oxo-5-methylthiopentanoic acid + L-Amino acid <=> Homomethionine + 2-Oxo acid (R08622, EC 2.6.1.-). Catalysed by branched-chain amino acid aminotransferase: CQ11_02465.
* 2-Phospho-D-glycerate <=> Phosphoenolpyruvate. 2-Phospho-D-glycerate <=> Phosphoenolpyruvate + H2O (R00658, EC 4.2.1.11). Catalysed by enolase 1/2/3: eno (CQ11_05750).
* 2-Phospho-D-glycerate <=> 3-Phospho-D-glycerate (R01518, EC 5.4.2.11). Catalysed by 2,3-bisphosphoglycerate-dependent phosphoglycerate mutase: gpmA (CQ11_06625).
* Ammonia <=> Carbamoyl phosphate. ATP + Ammonia + HCO3- <=> ADP + Carbamoyl phosphate + H2O (R00150, EC 2.7.2.2). Catalysed by carbamate kinase: CQ11_05515.
* L-Proline <=> (S)-1-Pyrroline-5-carboxylate. L-Proline + NAD+ <=> (S)-1-Pyrroline-5-carboxylate + NADH + H+ (R01248, EC 1.5.1.2). Catalysed by pyrroline-5-carboxylate reductase: CQ11_02160.
* L-Proline <=> (S)-1-Pyrroline-5-carboxylate. L-Proline + NADP+ <=> (S)-1-Pyrroline-5-carboxylate + NADPH + H+ (R01251, EC 1.5.1.2). Catalysed by pyrroline-5-carboxylate reductase: CQ11_02160.
* L-Proline <=> (S)-1-Pyrroline-5-carboxylate. L-Proline + Quinone <=> (S)-1-Pyrroline-5-carboxylate + Hydroquinone (R01253, EC 1.5.5.2). Catalysed by RHH-type transcriptional regulator, proline utilization regulon repressor / proline dehydrogenase / delta 1-pyrroline-5-carboxylate dehydrogenase: CQ11_05680.
* ATP + Glycerol <=> ADP + sn-Glycerol 3-phosphate (R00847, EC 2.7.1.30). Catalysed by glycerol kinase: glpK (CQ11_09795).
* Links sn-Glycerol 3-phosphate and Glycerol. sn-Glycerol 3-phosphate + H2O <=> Glycerol + Orthophosphate (R00841, EC 3.1.3.21). Catalysed by glycerol-1-phosphatase: CQ11_00025.
* Phosphatidate <=> CDP-diacylglycerol. CTP + Phosphatidate <=> Diphosphate + CDP-diacylglycerol (R01799, EC 2.7.7.41). Catalysed by phosphatidate cytidylyltransferase: CQ11_01960.
* Phosphatidate <=> 1-Acyl-sn-glycerol 3-phosphate. Phosphatidate + CoA <=> 1-Acyl-sn-glycerol 3-phosphate + Acyl-CoA (R02241, EC 2.3.1.51). Catalysed by 1-acyl-sn-glycerol-3-phosphate acyltransferase: CQ11_06345.
* 1,2-Diacyl-sn-glycerol <=> Phosphatidate. ATP + 1,2-Diacyl-sn-glycerol <=> ADP + Phosphatidate (R02240, EC 2.7.1.107). Catalysed by diacylglycerol kinase (ATP): CQ11_00555.
* ADP <=> ATP. ATP + NDP <=> ADP + Nucleoside triphosphate (R00331, EC 2.7.4.6). Catalysed by nucleoside-diphosphate kinase: CQ11_02135.
* sn-Glycerol 3-phosphate <=> Glycerone phosphate. sn-Glycerol 3-phosphate + NAD+ <=> Glycerone phosphate + NADH + H+ (R00842, EC 1.1.1.94). Catalysed by glycerol-3-phosphate dehydrogenase (NAD(P)+): CQ11_02605.
* sn-Glycerol 3-phosphate <=> Glycerone phosphate. sn-Glycerol 3-phosphate + NADP+ <=> Glycerone phosphate + NADPH + H+ (R00844, EC 1.1.1.94). Catalysed by glycerol-3-phosphate dehydrogenase (NAD(P)+): CQ11_02605.
* sn-Glycerol 3-phosphate <=> Glycerone phosphate. sn-Glycerol 3-phosphate + FAD <=> Glycerone phosphate + FADH2 (R00848, EC 1.1.5.3). Catalysed by glycerol-3-phosphate dehydrogenase: CQ11_09825; glycerol-3-phosphate dehydrogenase subunit B: CQ11_09820; glycerol-3-phosphate dehydrogenase subunit C: CQ11_09815.
* D-Ribulose 5-phosphate <=> D-Xylulose 5-phosphate (R01529, EC 5.1.3.1). Catalysed by ribulose-phosphate 3-epimerase: CQ11_00600.
* 2-Polyprenyl-6-methoxy-1,4-benzoquinone <=> 2-Polyprenyl-3-methyl-6-methoxy-1,4-benzoquinone. 2-Polyprenyl-6-methoxy-1,4-benzoquinone + S-Adenosyl-L-methionine <=> 2-Polyprenyl-3-methyl-6-methoxy-1,4-benzoquinone + S-Adenosyl-L-homocysteine (R08774). Catalysed by demethylmenaquinone methyltransferase / 2-methoxy-6-polyprenyl-1,4-benzoquinol methylase: CQ11_09945.
* D-Fructose 6-phosphate <=> D-Fructose 1,6-bisphosphate. ATP + D-Fructose 6-phosphate <=> ADP + D-Fructose 1,6-bisphosphate (R00756, EC 2.7.1.11). Catalysed by 6-phosphofructokinase 1: CQ11_04250; ATP-dependent phosphofructokinase / diphosphate-dependent phosphofructokinase: CQ11_00500.
* D-Fructose 1,6-bisphosphate <=> Glycerone phosphate + D-Glyceraldehyde 3-phosphate (R01068, EC 4.1.2.13). Catalysed by fructose-bisphosphate aldolase, class II: CQ11_08795, CQ11_09185.
* D-Glyceraldehyde 3-phosphate <=> Glycerone phosphate (R01015, EC 5.3.1.1). Catalysed by triosephosphate isomerase (TIM): CQ11_00435.
* D-Glyceraldehyde 3-phosphate <=> 3-Phospho-D-glyceroyl phosphate. D-Glyceraldehyde 3-phosphate + Orthophosphate + NAD+ <=> 3-Phospho-D-glyceroyl phosphate + NADH + H+ (R01061, EC 1.2.1.12). Catalysed by glyceraldehyde 3-phosphate dehydrogenase (phosphorylating): CQ11_00425.
* D-Glyceraldehyde 3-phosphate + D-Fructose 6-phosphate <=> D-Erythrose 4-phosphate + D-Xylulose 5-phosphate. D-Fructose 6-phosphate + D-Glyceraldehyde 3-phosphate <=> D-Erythrose 4-phosphate + D-Xylulose 5-phosphate (R01067, EC 2.2.1.1). Catalysed by transketolase: CQ11_00460.
* D-Glyceraldehyde 3-phosphate + Sedoheptulose 7-phosphate <=> D-Xylulose 5-phosphate + D-Ribose 5-phosphate. Sedoheptulose 7-phosphate + D-Glyceraldehyde 3-phosphate <=> D-Ribose 5-phosphate + D-Xylulose 5-phosphate (R01641, EC 2.2.1.1). Catalysed by transketolase: CQ11_00460.
* D-Ribose 5-phosphate <=> 5-Phospho-alpha-D-ribose 1-diphosphate. ATP + D-Ribose 5-phosphate <=> AMP + 5-Phospho-alpha-D-ribose 1-diphosphate (R01049, EC 2.7.6.1). Catalysed by ribose-phosphate pyrophosphokinase: CQ11_05775.
* D-Ribose 5-phosphate <=> D-Ribulose 5-phosphate (R01056, EC 5.3.1.6). Catalysed by ribose 5-phosphate isomerase B: CQ11_02290, CQ11_09105.
* D-Glyceraldehyde 3-phosphate + Sedoheptulose 7-phosphate <=> D-Erythrose 4-phosphate + D-Fructose 6-phosphate. Sedoheptulose 7-phosphate + D-Glyceraldehyde 3-phosphate <=> D-Erythrose 4-phosphate + D-Fructose 6-phosphate (R08575, EC 2.2.1.2). Catalysed by transaldolase: CQ11_00455, CQ11_06895.
* D-Fructose 6-phosphate <=> D-Fructose 1,6-bisphosphate. Diphosphate + D-Fructose 6-phosphate <=> Orthophosphate + D-Fructose 1,6-bisphosphate (R00764, EC 2.7.1.90). Catalysed by diphosphate-dependent phosphofructokinase: CQ11_01075; ATP-dependent phosphofructokinase / diphosphate-dependent phosphofructokinase: CQ11_00500.
* L-2-Aminoadipate <=> 2-Oxoadipate. L-2-Aminoadipate + 2-Oxoglutarate <=> 2-Oxoadipate + L-Glutamate (R01939, EC 2.6.1.39). Catalysed by 2-aminoadipate transaminase: CQ11_07545.
* 2-Oxoadipate <=> Glutaryl-CoA. 2-Oxoadipate + CoA + NAD+ <=> Glutaryl-CoA + CO2 + NADH + H+ (R01933, EC 1.2.1.-). Catalysed by dihydrolipoyl dehydrogenase: CQ11_01140.
* Indole <=> L-Tryptophan. L-Serine + Indole <=> L-Tryptophan + H2O (R00674, EC 4.2.1.20). Catalysed by tryptophan synthase beta chain: CQ11_03085.
* meso-2,6-Diaminoheptanedioate <=> L-2-Amino-6-oxoheptanedioate. meso-2,6-Diaminoheptanedioate + NADP+ + H2O <=> L-2-Amino-6-oxoheptanedioate + Ammonia + NADPH + H+ (R02755, EC 1.4.1.16). Catalysed by diaminopimelate dehydrogenase: CQ11_07205.
* L-Arginine <=> L-Citrulline. L-Arginine + H2O <=> L-Citrulline + Ammonia (R00552, EC 3.5.3.6). Catalysed by arginine deiminase: CQ11_05525.
* Propanoyl-CoA <=> (S)-Methylmalonyl-CoA. ATP + Propanoyl-CoA + HCO3- <=> ADP + Orthophosphate + (S)-Methylmalonyl-CoA (R01859, EC 6.4.1.3). Catalysed by propionyl-CoA carboxylase beta subunit: CQ11_04130; acetyl-CoA/propionyl-CoA/long-chain acyl-CoA carboxylase, biotin carboxylase, biotin carboxyl carrier protein: CQ11_04135.
* Prephenate <=> 3-(4-Hydroxyphenyl)pyruvate. Prephenate + NAD+ <=> 3-(4-Hydroxyphenyl)pyruvate + CO2 + NADH + H+ (R01728, EC 1.3.1.12). Catalysed by prephenate dehydrogenase: CQ11_00490.
* Isocitrate <=> Oxalosuccinate. Isocitrate + NADP+ <=> Oxalosuccinate + NADPH + H+ (R01899, EC 1.1.1.42). Catalysed by isocitrate dehydrogenase: CQ11_05310.
* Oxalosuccinate <=> 2-Oxoglutarate. Oxalosuccinate <=> 2-Oxoglutarate + CO2 (R00268, EC 1.1.1.42). Catalysed by isocitrate dehydrogenase: CQ11_05310.
* (S)-Malate <=> Fumarate. (S)-Malate <=> Fumarate + H2O (R01082, EC 4.2.1.2). Catalysed by fumarate hydratase, class I: CQ11_02965; fumarate hydratase, class II: aspA (CQ11_04390).
* D-Glucose 1-phosphate <=> alpha-D-Glucose 6-phosphate (R00959, EC 5.4.2.2). Catalysed by phosphoglucomutase: CQ11_06810.
* alpha-D-Glucose 6-phosphate <=> beta-D-Glucose 6-phosphate (R02739, EC 5.1.3.15, 5.3.1.9). Catalysed by glucose-6-phosphate 1-epimerase: CQ11_07890; glucose-6-phosphate isomerase: CQ11_04245.
* beta-D-Glucose 6-phosphate <=> D-Glucono-1,5-lactone 6-phosphate. beta-D-Glucose 6-phosphate + NADP+ <=> D-Glucono-1,5-lactone 6-phosphate + NADPH + H+ (R02736, EC 1.1.1.363, 1.1.1.49). Catalysed by glucose-6-phosphate 1-dehydrogenase: CQ11_00450.
* 6-Phospho-D-gluconate <=> D-Ribulose 5-phosphate. 6-Phospho-D-gluconate + NADP+ <=> D-Ribulose 5-phosphate + CO2 + NADPH + H+ (R01528, EC 1.1.1.44). Catalysed by 6-phosphogluconate dehydrogenase: CQ11_06950, CQ11_09325.
* 6-Phospho-D-gluconate <=> D-Ribulose 5-phosphate. 6-Phospho-D-gluconate + NAD+ <=> D-Ribulose 5-phosphate + CO2 + NADH + H+ (R10221, EC 1.1.1.343). Catalysed by 6-phosphogluconate dehydrogenase: CQ11_06950, CQ11_09325.
* beta-D-Glucose 6-phosphate <=> D-Glucono-1,5-lactone 6-phosphate. beta-D-Glucose 6-phosphate + NAD+ <=> D-Glucono-1,5-lactone 6-phosphate + NADH + H+ (R10907, EC 1.1.1.363). Catalysed by glucose-6-phosphate 1-dehydrogenase: CQ11_00450.
* alpha-D-Glucose 6-phosphate <=> beta-D-Fructose 6-phosphate (R02740, EC 5.3.1.9). Catalysed by glucose-6-phosphate isomerase: CQ11_04245.
* alpha-D-Glucose 6-phosphate <=> D-Fructose 6-phosphate (R13199, EC 5.3.1.9). Catalysed by glucose-6-phosphate isomerase: CQ11_04245.
* D-Glucose 1-phosphate <=> D-Glucose 6-phosphate (R08639, EC 5.4.2.2). Catalysed by phosphoglucomutase: CQ11_06810.
* D-Glucose 6-phosphate <=> D-Glucose. ATP + D-Glucose <=> ADP + D-Glucose 6-phosphate (R00299, EC 2.7.1.2). Catalysed by glucokinase: CQ11_07055, CQ11_08605, CQ11_10145.
* D-Glucose 6-phosphate <=> D-Fructose 6-phosphate (R00771, EC 5.3.1.9). Catalysed by glucose-6-phosphate isomerase: CQ11_04245.
* 1D-myo-Inositol 3-phosphate <=> myo-Inositol. 1D-myo-Inositol 3-phosphate + H2O <=> myo-Inositol + Orthophosphate (R01187, EC 3.1.3.25). Catalysed by myo-inositol-1(or 4)-monophosphatase: CQ11_05020, CQ11_06860.
* myo-Inositol <=> 2,4,6/3,5-Pentahydroxycyclohexanone. myo-Inositol + NAD+ <=> 2,4,6/3,5-Pentahydroxycyclohexanone + NADH + H+ (R01183, EC 1.1.1.18). Catalysed by myo-inositol 2-dehydrogenase / D-chiro-inositol 1-dehydrogenase: CQ11_06880, CQ11_06890.
* Starch <=> D-Glucose 1-phosphate. Starch + Orthophosphate <=> Amylose + D-Glucose 1-phosphate (R02111, EC 2.4.1.1). Catalysed by glycogen phosphorylase: CQ11_10475; 4-alpha-glucanotransferase: CQ11_02320.
* Starch <=> Maltose + Dextrin. Starch <=> Dextrin + Maltose (R02112, EC 3.2.1.1, 3.2.1.133). Catalysed by cyclomaltodextrinase / maltogenic alpha-amylase / neopullulanase: CQ11_05535, CQ11_08305; maltose alpha-D-glucosyltransferase / alpha-amylase: CQ11_10440.
* Maltodextrin <=> Maltose. Maltodextrin + H2O <=> Maltose (R11262, EC 3.2.1.1, 3.2.1.133). Catalysed by cyclomaltodextrinase / maltogenic alpha-amylase / neopullulanase: CQ11_05535, CQ11_08305; maltose alpha-D-glucosyltransferase / alpha-amylase: CQ11_10440.
* L-Homoserine <=> O-Succinyl-L-homoserine. Succinyl-CoA + L-Homoserine <=> CoA + O-Succinyl-L-homoserine (R01777, EC 2.3.1.46). Catalysed by homoserine O-acetyltransferase/O-succinyltransferase: CQ11_09650.
* Succinate <=> Succinyl-CoA. ATP + Succinate + CoA <=> ADP + Orthophosphate + Succinyl-CoA (R00405, EC 6.2.1.5). Catalysed by succinyl-CoA synthetase alpha subunit: CQ11_04275; succinyl-CoA synthetase beta subunit: CQ11_04280.
* Succinate <=> Fumarate. Quinone + Succinate <=> Hydroquinone + Fumarate (R02164, EC 1.3.5.1). Catalysed by succinate dehydrogenase flavoprotein subunit: sdhA (CQ11_04495), sdhA (CQ11_10575); succinate dehydrogenase iron-sulfur subunit: CQ11_04490, CQ11_10580; succinate dehydrogenase cytochrome b subunit: CQ11_04500, CQ11_10570.
* L-Threonine <=> 2-Oxobutanoate. L-Threonine <=> 2-Oxobutanoate + Ammonia (R00996, EC 4.3.1.19). Catalysed by threonine dehydratase: CQ11_07410.
* Fe-coproporphyrin III <=> Coproporphyrin III. Fe-coproporphyrin III + 2 H+ <=> Coproporphyrin III + Fe2+ (R11329, EC 4.99.1.9). Catalysed by protoporphyrin/coproporphyrin ferrochelatase: CQ11_06710.
* Aminofructose 6-phosphate <=> Iminoerythrose 4-phosphate. Aminofructose 6-phosphate + D-Ribose 5-phosphate <=> Iminoerythrose 4-phosphate + Sedoheptulose 7-phosphate (R06590, EC 2.2.1.1). Catalysed by transketolase: CQ11_00460.
* AMP <=> ADP. ATP + AMP <=> 2 ADP (R00127, EC 2.7.4.3). Catalysed by adenylate kinase: CQ11_04665.
* IMP <=> 1-(5'-Phosphoribosyl)-5-formamido-4-imidazolecarboxamide. IMP + H2O <=> 1-(5'-Phosphoribosyl)-5-formamido-4-imidazolecarboxamide (R01127, EC 3.5.4.10). Catalysed by phosphoribosylaminoimidazolecarboxamide formyltransferase / IMP cyclohydrolase: purH (CQ11_04260).
* IMP <=> Xanthosine 5'-phosphate. IMP + NAD+ + H2O <=> Xanthosine 5'-phosphate + NADH + H+ (R01130, EC 1.1.1.205). Catalysed by IMP dehydrogenase: CQ11_04395, CQ11_04405.
* Xanthosine 5'-phosphate <=> Xanthine. Xanthosine 5'-phosphate + Diphosphate <=> Xanthine + 5-Phospho-alpha-D-ribose 1-diphosphate (R02142, EC 2.4.2.8). Catalysed by hypoxanthine phosphoribosyltransferase: CQ11_09680.
* Xanthosine 5'-phosphate <=> Xanthosine. Xanthosine 5'-phosphate + H2O <=> Xanthosine + Orthophosphate (R02719, EC 3.1.3.5). Catalysed by 5'-nucleotidase: CQ11_07480, CQ11_08990; 5'-nucleotidase: CQ11_03890; 5'-nucleotidase / UDP-sugar diphosphatase: CQ11_09395.
* Xanthosine <=> Xanthine. Xanthosine + Orthophosphate <=> Xanthine + alpha-D-Ribose 1-phosphate (R02297, EC 2.4.2.1). Catalysed by purine-nucleoside phosphorylase: CQ11_04025; purine-nucleoside phosphorylase: deoD (CQ11_02875).
* L-Asparagine <=> L-Aspartate. ATP + L-Aspartate + L-Glutamine + H2O <=> AMP + Diphosphate + L-Asparagine + L-Glutamate (R00578, EC 6.3.5.4). Catalysed by asparagine synthase (glutamine-hydrolysing): CQ11_05110.
* (S)-Lactate <=> Pyruvate. (S)-Lactate + NAD+ <=> Pyruvate + NADH + H+ (R00703, EC 1.1.1.27). Catalysed by L-lactate dehydrogenase: CQ11_08885.
* 5-Phosphoribosylamine <=> 5-Phospho-alpha-D-ribose 1-diphosphate. 5-Phosphoribosylamine + Diphosphate + L-Glutamate <=> L-Glutamine + 5-Phospho-alpha-D-ribose 1-diphosphate + H2O (R01072, EC 2.4.2.14). Catalysed by amidophosphoribosyltransferase: CQ11_04440.
* L-Leucine <=> 4-Methyl-2-oxopentanoate. L-Leucine + 2-Oxoglutarate <=> 4-Methyl-2-oxopentanoate + L-Glutamate (R01090, EC 2.6.1.42). Catalysed by branched-chain amino acid aminotransferase: CQ11_02465.
* alpha-D-Glucose <=> beta-D-Glucose (R01602, EC 5.1.3.3). Catalysed by aldose 1-epimerase: CQ11_02845, CQ11_06580, CQ11_09240.
* beta-D-Glucose <=> beta-D-Glucose 6-phosphate. ATP + beta-D-Glucose <=> ADP + beta-D-Glucose 6-phosphate (R01600, EC 2.7.1.2). Catalysed by glucokinase: CQ11_07055, CQ11_08605, CQ11_10145.
* beta-D-Glucose <=> beta-D-Glucose 6-phosphate. Polyphosphate + beta-D-Glucose <=> Polyphosphate + beta-D-Glucose 6-phosphate (R02187, EC 2.7.1.63). Catalysed by polyphosphate glucokinase: CQ11_01195, CQ11_04600.
* Apo-[acyl-carrier protein] <=> Acyl-carrier protein. CoA + Apo-[acyl-carrier protein] <=> Adenosine 3',5'-bisphosphate + Acyl-carrier protein (R01625, EC 2.7.8.7). Catalysed by holo-[acyl-carrier protein] synthase: CQ11_04120.
* alpha-D-Glucose <=> alpha-D-Glucose 6-phosphate. ATP + alpha-D-Glucose <=> ADP + alpha-D-Glucose 6-phosphate (R01786, EC 2.7.1.2). Catalysed by glucokinase: CQ11_07055, CQ11_08605, CQ11_10145.
* alpha-D-Glucose <=> alpha-D-Glucose 6-phosphate. Polyphosphate + alpha-D-Glucose <=> Polyphosphate + alpha-D-Glucose 6-phosphate (R02189, EC 2.7.1.63). Catalysed by polyphosphate glucokinase: CQ11_01195, CQ11_04600.
* N-Acetylornithine <=> N-Acetyl-L-glutamate 5-semialdehyde. N-Acetylornithine + 2-Oxoglutarate <=> N-Acetyl-L-glutamate 5-semialdehyde + L-Glutamate (R02283, EC 2.6.1.11). Catalysed by acetylornithine/N-succinyldiaminopimelate aminotransferase: CQ11_02595.
* Bilirubin beta-diglucuronide <=> D-Urobilinogen. Bilirubin beta-diglucuronide + 2 H2O + 3 Reduced acceptor <=> D-Urobilinogen + 2 D-Glucuronate + 3 Acceptor (R04979, EC 3.2.1.31). Catalysed by beta-glucuronidase: CQ11_02225.
* 5-Phosphoribosylamine <=> 5'-Phosphoribosylglycinamide. ATP + 5-Phosphoribosylamine + Glycine <=> ADP + Orthophosphate + 5'-Phosphoribosylglycinamide (R04144, EC 6.3.4.13). Catalysed by phosphoribosylamine---glycine ligase: CQ11_04425.
* 5'-Phosphoribosylglycinamide <=> 5'-Phosphoribosyl-N-formylglycinamide. 10-Formyltetrahydrofolate + 5'-Phosphoribosylglycinamide <=> Tetrahydrofolate + 5'-Phosphoribosyl-N-formylglycinamide (R04325, EC 2.1.2.2). Catalysed by phosphoribosylglycinamide formyltransferase 1: CQ11_04430.
* 5'-Phosphoribosyl-N-formylglycinamide <=> 2-(Formamido)-N1-(5'-phosphoribosyl)acetamidine. ATP + 5'-Phosphoribosyl-N-formylglycinamide + L-Glutamine + H2O <=> ADP + Orthophosphate + 2-(Formamido)-N1-(5'-phosphoribosyl)acetamidine + L-Glutamate (R04463, EC 6.3.5.3). Catalysed by phosphoribosylformylglycinamidine synthase: CQ11_04420.
* 2-(Formamido)-N1-(5'-phosphoribosyl)acetamidine <=> Aminoimidazole ribotide. ATP + 2-(Formamido)-N1-(5'-phosphoribosyl)acetamidine <=> ADP + Orthophosphate + Aminoimidazole ribotide (R04208, EC 6.3.3.1). Catalysed by phosphoribosylformylglycinamidine cyclo-ligase: CQ11_04435.
* 5-Carboxyamino-1-(5-phospho-D-ribosyl)imidazole <=> 1-(5-Phospho-D-ribosyl)-5-amino-4-imidazolecarboxylate (R07405, EC 5.4.99.18). Catalysed by 5-(carboxyamino)imidazole ribonucleotide mutase: CQ11_04450.
* 1-(5-Phospho-D-ribosyl)-5-amino-4-imidazolecarboxylate <=> 1-(5'-Phosphoribosyl)-5-amino-4-(N-succinocarboxamide)-imidazole. ATP + 1-(5-Phospho-D-ribosyl)-5-amino-4-imidazolecarboxylate + L-Aspartate <=> ADP + Orthophosphate + 1-(5'-Phosphoribosyl)-5-amino-4-(N-succinocarboxamide)-imidazole (R04591, EC 6.3.2.6). Catalysed by phosphoribosylaminoimidazole-succinocarboxamide synthase: CQ11_04445.
* 1-(5'-Phosphoribosyl)-5-amino-4-(N-succinocarboxamide)-imidazole <=> 1-(5'-Phosphoribosyl)-5-amino-4-imidazolecarboxamide. 1-(5'-Phosphoribosyl)-5-amino-4-(N-succinocarboxamide)-imidazole <=> Fumarate + 1-(5'-Phosphoribosyl)-5-amino-4-imidazolecarboxamide (R04559, EC 4.3.2.2). Catalysed by adenylosuccinate lyase: CQ11_06780.
* 1-(5'-Phosphoribosyl)-5-amino-4-imidazolecarboxamide <=> 1-(5'-Phosphoribosyl)-5-formamido-4-imidazolecarboxamide. 10-Formyltetrahydrofolate + 1-(5'-Phosphoribosyl)-5-amino-4-imidazolecarboxamide <=> Tetrahydrofolate + 1-(5'-Phosphoribosyl)-5-formamido-4-imidazolecarboxamide (R04560, EC 2.1.2.3). Catalysed by phosphoribosylaminoimidazolecarboxamide formyltransferase / IMP cyclohydrolase: purH.
* 2-Octaprenyl-6-methoxy-1,4-benzoquinone <=> 2-Octaprenyl-3-methyl-6-methoxy-1,4-benzoquinone. 2-Octaprenyl-6-methoxy-1,4-benzoquinone + S-Adenosyl-L-methionine <=> 2-Octaprenyl-3-methyl-6-methoxy-1,4-benzoquinone + S-Adenosyl-L-homocysteine (R04990). Catalysed by demethylmenaquinone methyltransferase / 2-methoxy-6-polyprenyl-1,4-benzoquinol methylase: CQ11_09945.
* Very-long-chain acyl-CoA <=> Very-long-chain alpha-carboxyacyl-CoA. ATP + Very-long-chain acyl-CoA + HCO3- <=> ADP + Orthophosphate + Very-long-chain alpha-carboxyacyl-CoA (R13256, EC 6.4.1.-). Catalysed by acetyl-CoA/propionyl-CoA/long-chain acyl-CoA carboxylase, biotin carboxylase, biotin carboxyl carrier protein: CQ11_04135.
* Links Sinigrin and Sinigrin-6-phosphate. Sinigrin + Protein N(pi)-phospho-L-histidine <=> Sinigrin-6-phosphate + Protein histidine (R13791, EC 2.7.1.-). Catalysed by beta-glucoside PTS system EIICBA component: CQ11_06080.
* D-Fructose <=> D-Fructose 6-phosphate. ATP + D-Fructose <=> ADP + D-Fructose 6-phosphate (R00760, EC 2.7.1.4). Catalysed by fructokinase: CQ11_02925, CQ11_05635.
* Sucrose <=> D-Fructose. Sucrose + H2O <=> D-Fructose + D-Glucose (R00801, EC 3.2.1.20). Catalysed by alpha-glucosidase: CQ11_05555, CQ11_09605, CQ11_10400.
* Enzyme N6-(dihydrolipoyl)lysine + NAD+ <=> Enzyme N6-(lipoyl)lysine + NADH + H+ (R07618, EC 1.8.1.4). Catalysed by dihydrolipoyl dehydrogenase: CQ11_01140.

[Other genes on the map]
* CQ11_09630: pyruvate phosphate dikinase [K01006; EC 2.7.9.1]

Name of this pathway: Biosynthesis of secondary metabolites - Trueperella pyogenes TP6375
KEGG pathway tpy01110

[Modules complete in this genome]
* Valine/isoleucine biosynthesis, pyruvate => valine / 2-oxobutanoate => isoleucine (M00019)
* Cysteine biosynthesis, serine => cysteine (M00021)
* Histidine biosynthesis, PRPP => histidine (M00026)
* Threonine biosynthesis, aspartate => homoserine => threonine (M00018)
* dTDP-L-Rha biosynthesis, Glc-1P => dTDP-L-Rha (M00793)
